TCA cycle VIII (Chlamydia) in an organism or community that the file does not name
Subsystem of GCA_000026225.1 (dienerlab/2026_strain_course), a genome-scale metabolic model of an organism or community that the file does not name. It holds 20 reactions and 29 genes.

- NAD + L-Malate <=> H+ + NADH + Oxaloacetate in the cytosol. (S)-malate:NAD+ oxidoreductase (EC 1.1.1.37), encoded by CU928158_2_3056.
- 2-Oxoglutarate + L-Aspartate <=> L-Glutamate + Oxaloacetate in the cytosol. L-Aspartate:2-oxoglutarate aminotransferase (EC 2.6.1.1, 2.6.1.57, 2.6.1.27), encoded by CU928158_2_3543 or CU928158_2_3919 or CU928158_2_997.
- 2-Oxoglutarate + L-Phenylalanine <=> L-Glutamate + Phenylpyruvate in the cytosol. L-Phenylalanine:2-oxoglutarate aminotransferase (EC 2.6.1.1, 2.6.1.57, 2.6.1.27), encoded by CU928158_2_3543 or CU928158_2_3919 or CU928158_2_997.
- 2-Oxoglutarate + L-Tyrosine <=> L-Glutamate + p-hydroxyphenylpyruvate in the cytosol. L-Tyrosine:2-oxoglutarate aminotransferase (EC 2.6.1.1, 2.6.1.57, 2.6.1.27), encoded by CU928158_2_3543 or CU928158_2_3919 or CU928158_2_997.
- 2-Oxoglutarate + L-Cysteine <=> L-Glutamate + Mercaptopyruvate in the cytosol. L-Cysteine:2-oxoglutarate aminotransferase (EC 2.6.1.1, 2.6.1.57, 2.6.1.27), encoded by CU928158_2_3543 or CU928158_2_3919 or CU928158_2_997.
- 2-Oxoglutarate + L-Cysteate <=> L-Glutamate + 3-Sulfopyruvate in the cytosol. L-Cysteate:2-oxoglutarate aminotransferase (EC 2.6.1.1, 2.6.1.57, 2.6.1.27), encoded by CU928158_2_3543 or CU928158_2_3919 or CU928158_2_997.
- 2-Oxoglutarate + 3-Sulfinoalanine <=> L-Glutamate + 3-Sulfinopyruvate in the cytosol. 3-Sulfino-L-alanine:2-oxoglutarate aminotransferase (EC 2.6.1.1, 2.6.1.57, 2.6.1.27), encoded by CU928158_2_3543 or CU928158_2_3919 or CU928158_2_997.
- 2-Oxoglutarate + (2S,4R)-2-amino-4-hydroxypentanedioate <=> L-Glutamate + (2R)-2-hydroxy-4-oxopentanedioate in the cytosol. L-erythro-4-Hydroxyglutamate:2-oxoglutarate aminotransferase (EC 2.6.1.1, 2.6.1.57, 2.6.1.27), encoded by CU928158_2_3543 or CU928158_2_3919 or CU928158_2_997.
- L-Malate <=> H2O + Fumarate in the cytosol. (S)-malate hydro-lyase (fumarate-forming) (EC 4.2.1.2), encoded by CU928158_2_1335 or CU928158_2_1336 or CU928158_2_2264 or CU928158_2_2718 or CU928158_2_3949 or CU928158_2_3963.
- Fumarate + Menaquinol 8 => Succinate + Menaquinone 8 in the cytosol. fumarate reductase (EC 1.3.5.1), encoded by (CU928158_2_2271 or CU928158_2_3978 or CU928158_2_3979 or CU928158_2_455) and CU928158_2_3976 and CU928158_2_3977.
- ATP + CoA + Succinate <=> Phosphate + ADP + Succinyl-CoA in the cytosol. Succinate:CoA ligase (ADP-forming) (EC 6.2.1.5), encoded by (CU928158_2_1540 or CU928158_2_2267 or CU928158_2_3924) and (CU928158_2_1541 or CU928158_2_2266 or CU928158_2_3925).
- Succinate + Ubiquinone-8 => Fumarate + Ubiquinol-8 in the cytosol. fumarate reductase complex (i.e. FRD, involved in anaerobic respiration, repressed in aerobic respiration) (EC 1.3.5.1), encoded by (CU928158_2_2271 or CU928158_2_3978 or CU928158_2_3979 or CU928158_2_455) and CU928158_2_3976 and CU928158_2_3977.
- Fumarate + 2-Demethylmenaquinol 8 => Succinate + 2-Demethylmenaquinone 8 in the cytosol. fumarate reductase (EC 1.3.5.1), encoded by (CU928158_2_2271 or CU928158_2_3978 or CU928158_2_3979 or CU928158_2_455) and CU928158_2_3976 and CU928158_2_3977.
- Succinate + Ubiquinone-6 => Fumarate + Ubiquinol-6 in the cytosol. Succinic dehydrogenase (EC 1.3.5.1), encoded by (CU928158_2_2271 or CU928158_2_3978 or CU928158_2_3979 or CU928158_2_455) and CU928158_2_3976 and CU928158_2_3977.
- Fumarate + Menaquinol6 => Succinate + Menaquinone6 in the cytosol. fumarate reductase (EC 1.3.5.1), encoded by (CU928158_2_2271 or CU928158_2_3978 or CU928158_2_3979 or CU928158_2_455) and CU928158_2_3976 and CU928158_2_3977.
- Fumarate [cytosol] + mql7 [extracellular space] <=> Succinate [cytosol] + Menaquinone 7 [extracellular space]. succinate dehydrogenase (menaquinol 7:0 proton) (EC 1.3.5.1), encoded by (CU928158_2_2271 or CU928158_2_3978 or CU928158_2_3979 or CU928158_2_455) and CU928158_2_3976 and CU928158_2_3977.
- Fumarate [cytosol] + methymenaquinol 7 [extracellular space] => Succinate [cytosol] + methylmenaquinone 7 [extracellular space]. succinate dehydrogenase (methylmenaquinol 7: 0proton) (EC 1.3.5.1), encoded by (CU928158_2_2271 or CU928158_2_3978 or CU928158_2_3979 or CU928158_2_455) and CU928158_2_3976 and CU928158_2_3977.
- H+ + ATP + CoA + Itaconate <=> Phosphate + ADP + Itaconyl-CoA in the cytosol. Itaconate:CoA ligase (ADP-forming) (EC 6.2.1.5), encoded by (CU928158_2_1540 or CU928158_2_2267 or CU928158_2_3924) and (CU928158_2_1541 or CU928158_2_2266 or CU928158_2_3925).
- NAD + 3-(3,5-Diiodo-4-hydroxyphenyl)lactate <=> H+ + NADH + 3,5-Diiodo-4-hydroxyphenylpyruvate in the cytosol. 3-(3,5-Diiodo-4-hydroxyphenyl)lactate:NAD+ oxidoreductase (EC 1.1.1.37), encoded by CU928158_2_3056.
- NAD + 2-Oxoglutarate + CoA => CO2 + NADH + Succinyl-CoA in the cytosol. 2-Oxoglutarate dehydrogenase complex (EC 1.2.4.2), encoded by CU928158_2_131 or CU928158_2_2268 or CU928158_2_2269 or CU928158_2_3323 or CU928158_2_3588 or CU928158_2_3922 or CU928158_2_3923.